1496.16373.PATRIC.KEGGprot.bhi (csbl/cdifficile_diet_interactions): Lysine degradation
Organism: an organism or community that the file does not name
4 reactions and 4 genes.
The model file names no subsystems; reactions are grouped by the subsystem or pathway that their identifiers have in BiGG, VMH, KEGG or MetaCyc, so a group may be only a fragment of its pathway.
Identifiers like cdf:CD630_04420 are KEGG genes, often of other species, which seem to stand in for this genome's matching genes.

1. 2,5-Diaminohexanoate:NAD+ oxidoreductase (deaminating), EC 1.4.1.12
   2,5-Diaminohexanoate + H2O + NAD <-> 2-Amino-5-oxohexanoate + NADH + NH3 + H+  (cytosol)
   Genes: cdf:CD630_04420

2. 2,5-Diaminohexanoate:NADP+ oxidoreductase (deaminating), EC 1.4.1.12
   H2O + NADP + 2,5-Diaminohexanoate <-> NADPH + NH3 + H+ + 2-Amino-5-oxohexanoate  (cytosol)
   Genes: cdf:CD630_04420

3. L-Lysine 2,3-aminomutase, EC 5.4.3.2
   L-Lysine <-> L-beta-Lysine  (cytosol)
   Genes: tli:Tlie_1391

4. Butanoyl-CoA:acetoacetate CoA-transferase, EC 2.8.3.9
   Butyryl-CoA + Acetoacetate <-> Butyrate + Acetoacetyl-CoA  (cytosol)
   Genes: cdc:CD196_2518 or cdf:CD630_26780